A KEGG organism pathway
Organism: Cutibacterium acnes 6609 (Prokaryotes > Bacteria > Actinomycetota > Cutibacterium)
Derived from the reference map by orthology, which does not show that the pathway is active here.

Reactions
- Ubiquinone + NADH + H+ => Ubiquinol + NAD+. Ubiquinone + NADH + H+ + 4 H+ <=> Ubiquinol + NAD+ + 4 H+ (R11945, EC 7.1.1.2). Catalysed by NADH-quinone oxidoreductase subunit A: TIB1ST10_09870; NADH-quinone oxidoreductase subunit B: TIB1ST10_09710, TIB1ST10_09865; NADH-quinone oxidoreductase subunit C: TIB1ST10_09705.

Compounds on the reference map, across all species
H2O; ATP; NAD+; NADH; Oxygen; ADP; Orthophosphate; Diphosphate; Succinate; H+; Fumarate; Triphosphate

The pathway described above: Oxidative phosphorylation - Cutibacterium acnes 6609
KEGG pathway pcn00190
Class: Metabolism > Energy metabolism

Modules complete in this genome
- NADH:quinone oxidoreductase, prokaryotes (M00144)
- Cytochrome bc1 complex respiratory unit (M00151)
- Cytochrome c oxidase, prokaryotes (M00155)
- F-type ATPase, prokaryotes and chloroplasts (M00157)
